One subsystem of output_orthofinder_from_LF82 (PaulineGHG/aucomana), a genome-scale metabolic model of an organism or community that the file does not name: 3 reactions and 5 genes.

reaction | equation | compartment | EC | gene rule | PMID
Aspartate-semialdehyde dehydrogenase | NADP+ + L-aspartate 4-semialdehyde + phosphate <=> L-aspartyl-4-phosphate + NADPH + H+ | cytosol | - | UTI89_C3942 | -
bifunctional aspartokinase/homoserine dehydrogenase II | L-aspartate + ATP => L-aspartyl-4-phosphate + ADP | cytosol | - | (UTI89_C4525) or (UTI89_C0002) or (UTI89_C4592) | -
Dihydrodipicolinate synthase | pyruvate + L-aspartate 4-semialdehyde => (2S,4S)-4-hydroxy-2,3,4,5-tetrahydrodipicolinate + H2O + H+ | cytosol | - | UTI89_C2805 | -

Genes: UTI89_C3942, UTI89_C4525, UTI89_C0002, UTI89_C4592, UTI89_C2805

Subsystem: dipicolinate biosynthesis